One subsystem of Burkholderia.gladioli_20_model (LanCong07/maize), a genome-scale metabolic model of Burkholderia gladioli: 3 reactions and 1 gene.
The model file names no subsystems; reactions are grouped by the subsystem or pathway that their identifiers have in BiGG, VMH, KEGG or MetaCyc, so a group may be only a fragment of its pathway.

1. Methionine synthase, EC 2.1.1.13
   5-Methyltetrahydrofolate + L-Homocysteine → H+ + L-Methionine + 5,6,7,8-Tetrahydrofolate  (cytosol)
   Genes: bin2_fa_80

2. Methionine adenosyltransferase, EC 2.5.1.6
   ATP + H2O + L-Methionine → S-Adenosyl-L-methionine + Phosphate + Diphosphate  (cytosol)

3. MS_1
   L-Homocysteine + 5 Methyltetrahydropteroyltri L glutamate C25H36N8O12 ⇌ Tetrahydropteroyltri L glutamate C24H34N8O12 + L-Methionine  (cytosol)

Subsystem: Methionine Metabolism